One subsystem of Gut microbiome atlas model msp_1308, a genome-scale metabolic model of Turicibacter sanguinis 2 (metagenomic species pangenome msp_1308): 10 reactions.
The model file names no subsystems; reactions are grouped by the subsystem or pathway that their identifiers have in BiGG, VMH, KEGG or MetaCyc, so a group may be only a fragment of its pathway.

1. 2-Acetolactate pyruvate-lyase (carboxylating), EC 2.2.1.6, 4.1.3.18
   2 Pyruvate + H+ => CO2 + ALCTT  (cytosol)

2. ATP:pantothenate 4'-phosphotransferase, EC 2.7.1.33, 2.7.1.34
   ATP + Pantetheine => ADP + Phosphopantetheine  (cytosol)

3. ATP:pantetheine-4'-phosphate adenylyltransferase, EC 2.7.7.3
   ATP + Phosphopantetheine <=> PPi + Dephospho-CoA  (cytosol)

4. ATP:dephospho-CoA 3'-phosphotransferase, EC 2.7.1.24
   ATP + Dephospho-CoA => ADP + CoA  (cytosol)

5. Dephospho-CoA nucleotidohydrolase, EC 3.6.1.9
   H2O + Dephospho-CoA => AMP + Phosphopantetheine  (cytosol)

6. ATP:pantothenate 4'-phosphotransferase, EC 2.7.1.33
   ATP + N-Pantothenoylcysteine <=> ADP + (R)-4'-Phosphopantothenoyl-L-cysteine  (cytosol)

7. N-[(R)-4'-Phosphopantothenoyl]-L-cysteine carboxy-lyase, EC 4.1.1.36
   H+ + (R)-4'-Phosphopantothenoyl-L-cysteine => CO2 + Phosphopantetheine  (cytosol)

8. CoA:apo-[acyl-carrier-protein] pantetheinephosphotransferase, EC 2.7.8.7
   CoA + apo-ACP => Adenosine 3-5-bisphosphate + ACP  (cytosol)

9. ATP:pantothenate 4'-phosphotransferase, EC 2.7.1.33
   ATP + PAN => ADP + 4-phosphopantothenate  (cytosol)

10. phosphopantothenate-cysteine ligase, EC 6.3.2.5
   CTP + L-Cysteine + 4-phosphopantothenate => PPi + CMP + (R)-4'-Phosphopantothenoyl-L-cysteine  (cytosol)

Subsystem: Pantothenate and CoA biosynthesis